One subsystem of Path2Models BMID000000141049, a genome-scale metabolic model of Shewanella pealeana (strain ATCC 700345 / ANG-SQ1): 25 reactions and 24 genes.
The model assigns no subsystems; reactions are grouped by the KEGG pathway of their KEGG reaction, so a group may be only a fragment of its pathway. Arrows are two-way because the pipeline did not curate directions.

1. butanoyl-CoA:acetyl-CoA C-butanoyltransferase, EC 2.3.1.155, 2.3.1.16, 2.3.1.9
   CoA + 3-oxohexanoyl-CoA ⇌ acetyl-CoA(4-) + butanoyl-CoA  (intracellular)
   Genes: Spea_2161 or Spea_2170 or Spea_2783 or Spea_0017 or Spea_2599

2. Hexanoyl-CoA:acetyl-CoA C-acyltransferase, EC 2.3.1.155, 2.3.1.16, 2.3.1.9
   CoA + 3-oxooctanoyl-CoA ⇌ acetyl-CoA(4-) + hexanoyl-CoA  (intracellular)
   Genes: Spea_0017 or Spea_2599

3. Octanoyl-CoA:acetyl-CoA C-acyltransferase, EC 2.3.1.155, 2.3.1.16, 2.3.1.9
   CoA + 3-oxodecanoyl-CoA ⇌ acetyl-CoA(4-) + octanoyl-CoA(4-)  (intracellular)
   Genes: Spea_0017 or Spea_2599

4. Decanoyl-CoA:acetyl-CoA C-acyltransferase, EC 2.3.1.155, 2.3.1.16, 2.3.1.9
   CoA + 3-oxolauroyl-CoA ⇌ acetyl-CoA(4-) + decanoyl-CoA  (intracellular)
   Genes: Spea_0017 or Spea_2599

5. Lauroyl-CoA:acetyl-CoA C-acyltransferase, EC 2.3.1.155, 2.3.1.16, 2.3.1.9
   CoA + 3-oxotetradecanoyl-CoA ⇌ acetyl-CoA(4-) + lauroyl-CoA(4-)  (intracellular)
   Genes: Spea_0017 or Spea_2599

6. myristoyl-CoA:acetylCoA C-myristoyltransferase, EC 2.3.1.155, 2.3.1.16, 2.3.1.9
   CoA + 3-oxopalmitoyl-CoA(4-) ⇌ acetyl-CoA(4-) + myristoyl-CoA(4-)  (intracellular)
   Genes: Spea_0017 or Spea_2599

7. trans-Tetradec-2-enoyl-CoA reductase, EC 1.3.1.38, 1.3.1.8
   H(+) + NADPH + trans-tetradec-2-enoyl-CoA ⇌ myristoyl-CoA(4-) + NADP(+)  (intracellular)
   Genes: Spea_2393

8. hexadecanoyl-CoA:NADP+ trans-2-oxidoreductase, EC 1.3.1.38, 1.3.1.8
   H(+) + (E)-hexadec-2-enoyl-CoA + NADPH ⇌ NADP(+) + palmitoyl-CoA  (intracellular)
   Genes: Spea_2393

9. trans-Dodec-2-enoyl-CoA reductase, EC 1.3.1.38, 1.3.1.8
   H(+) + NADPH + trans-dodec-2-enoyl-CoA(4-) ⇌ lauroyl-CoA(4-) + NADP(+)  (intracellular)
   Genes: Spea_2393

10. trans-Dec-2-enoyl-CoA reductase, EC 1.3.1.38, 1.3.1.8
   H(+) + trans-dec-2-enoyl-CoA + NADPH ⇌ decanoyl-CoA + NADP(+)  (intracellular)
   Genes: Spea_2393

11. trans-Oct-2-enoyl-CoA reductase, EC 1.3.1.38, 1.3.1.8
   H(+) + NADPH + trans-oct-2-enoyl-CoA ⇌ octanoyl-CoA(4-) + NADP(+)  (intracellular)
   Genes: Spea_2393

12. trans-Hex-2-enoyl-CoA reductase, EC 1.3.1.38, 1.3.1.8
   H(+) + NADPH + trans-hex-2-enoyl-CoA ⇌ NADP(+) + hexanoyl-CoA  (intracellular)
   Genes: Spea_2393

13. Palmitoyl-CoA hydrolase, EC 3.1.2.2, 3.1.2.22
   H2O + palmitoyl-CoA ⇌ H(+) + palmitate + CoA  (intracellular)
   Genes: Spea_2791 or Spea_1660 or Spea_2448 or Spea_3322 or Spea_4186

14. (S)-hydroxyhexanoyl-CoA:NAD+ oxidoreductase, EC 1.1.1.211, 1.1.1.35
   H(+) + NADH(2-) + 3-oxohexanoyl-CoA ⇌ (S)-3-hydroxyhexanoyl-CoA + NAD(+)  (intracellular)
   Genes: Spea_0018 or Spea_2598

15. (S)-Hydroxyhexanoyl-CoA hydro-lyase, EC 4.2.1.-, 4.2.1.17, 4.2.1.74
   H2O + trans-hex-2-enoyl-CoA ⇌ (S)-3-hydroxyhexanoyl-CoA  (intracellular)
   Genes: Spea_0018 or Spea_2156 or Spea_2158 or Spea_2598

16. (S)-hydroxyoctanoyl-CoA:NAD+ oxidoreductase, EC 1.1.1.211, 1.1.1.35
   H(+) + NADH(2-) + 3-oxooctanoyl-CoA ⇌ (S)-3-hydroxyoctanoyl-CoA + NAD(+)  (intracellular)
   Genes: Spea_0018 or Spea_2598

17. (S)-Hydroxyoctanoyl-CoA hydro-lyase, EC 4.2.1.17, 4.2.1.74
   H2O + trans-oct-2-enoyl-CoA ⇌ (S)-3-hydroxyoctanoyl-CoA  (intracellular)
   Genes: Spea_0018 or Spea_2156 or Spea_2158 or Spea_2598

18. (S)-hydroxydecanoyl-CoA:NAD+ oxidoreductase, EC 1.1.1.211, 1.1.1.35
   H(+) + NADH(2-) + 3-oxodecanoyl-CoA ⇌ (S)-3-hydroxydecanoyl-CoA + NAD(+)  (intracellular)
   Genes: Spea_0018 or Spea_2598

19. (S)-Hydroxydecanoyl-CoA hydro-lyase, EC 4.2.1.17, 4.2.1.74
   H2O + trans-dec-2-enoyl-CoA ⇌ (S)-3-hydroxydecanoyl-CoA  (intracellular)
   Genes: Spea_0018 or Spea_2156 or Spea_2158 or Spea_2598 or MetaCyc_GHG5_2240_MONOMER or MetaCyc_GHG5_2260_MONOMER or MetaCyc_GHG5_2262_MONOMER or MetaCyc_GHG5_2275_MONOMER or MetaCyc_GHG5_2922_MONOMER or MetaCyc_GHG5_2923_MONOMER or MetaCyc_GHG5_2942_MONOMER or MetaCyc_GHG5_3737_MONOMER or MetaCyc_GHG5_3878_MONOMER

20. (S)-3-hydroxydodecanoyl-CoA:NAD+ oxidoreductase, EC 1.1.1.211, 1.1.1.35
   H(+) + NADH(2-) + 3-oxolauroyl-CoA ⇌ (S)-3-hydroxylauroyl-CoA + NAD(+)  (intracellular)
   Genes: Spea_0018 or Spea_2598

21. (S)-3-Hydroxydodecanoyl-CoA hydro-lyase, EC 4.2.1.17, 4.2.1.74
   H2O + trans-dodec-2-enoyl-CoA(4-) ⇌ (S)-3-hydroxylauroyl-CoA  (intracellular)
   Genes: Spea_0018 or Spea_2156 or Spea_2158 or Spea_2598

22. (S)-3-Hydroxytetradecanoyl-CoA:NAD+ oxidoreductase, EC 1.1.1.211, 1.1.1.35
   H(+) + NADH(2-) + 3-oxotetradecanoyl-CoA ⇌ (S)-3-hydroxytetradecanoyl-CoA + NAD(+)  (intracellular)
   Genes: Spea_0018 or Spea_2598

23. (S)-3-Hydroxytetradecanoyl-CoA hydro-lyase, EC 4.2.1.17, 4.2.1.74
   H2O + trans-tetradec-2-enoyl-CoA ⇌ (S)-3-hydroxytetradecanoyl-CoA  (intracellular)
   Genes: Spea_0018 or Spea_2156 or Spea_2158 or Spea_2598

24. (S)-3-Hydroxyhexadecanoyl-CoA:NAD+ oxidoreductase, EC 1.1.1.211, 1.1.1.35
   H(+) + NADH(2-) + 3-oxopalmitoyl-CoA(4-) ⇌ NAD(+) + (S)-3-hydroxypalmitoyl-CoA  (intracellular)
   Genes: Spea_0018 or Spea_2598

25. (S)-3-Hydroxyhexadecanoyl-CoA hydro-lyase, EC 4.2.1.17, 4.2.1.74
   H2O + (E)-hexadec-2-enoyl-CoA ⇌ (S)-3-hydroxypalmitoyl-CoA  (intracellular)
   Genes: Spea_0018 or Spea_2156 or Spea_2158 or Spea_2598

Genes: Spea_2161, Spea_2170, Spea_2783, Spea_0017, Spea_2599, Spea_0018, Spea_2598, Spea_2156, Spea_2158, MetaCyc_GHG5_2240_MONOMER, MetaCyc_GHG5_2260_MONOMER, MetaCyc_GHG5_2262_MONOMER, MetaCyc_GHG5_2275_MONOMER, MetaCyc_GHG5_2922_MONOMER, MetaCyc_GHG5_2923_MONOMER, MetaCyc_GHG5_2942_MONOMER, MetaCyc_GHG5_3737_MONOMER, MetaCyc_GHG5_3878_MONOMER, Spea_2791, Spea_1660, Spea_2448, Spea_3322, Spea_4186, Spea_2393

Subsystem: Fatty acid elongation